Cardiolipin Biosynthesis CL(10:0/15:0/15:0/18:0) (SMP0003955, PW004753)

Organism: Saccharomyces cerevisiae
Category: Metabolite Pathway / Metabolic

Description:
The biosynthesis of cardiolipin (CL) begins in the endoplasmic reticulum. Glycerone phosphate interacts with an NADPH resulting in the release of NADP and glycerol 3-phosphate. Glycerol 3-phosphate reacts with glycerol-3-phosphate O-acyltransferase resulting in the release of 1-acyl-sn-glycerol 3-phosphate (lysophosphatidic acid or LysoPA). The resulting compound reacts with an acyl-CoA via lysophosphatidate acyltransferase, resulting in the release of a phosphatidic acid (PA or 1,2-diacyl-sn-glycerol 3-phosphate). Phosphatidic acid is transported to the mitochondrial outer membrane. Once in, it gets transported into the mitochondrial inner membrane. The phosphatidic acid reacts with cytidine triphosphate through a phosphatidate cytidyltransferase resulting in the release of a CDP-diacylglycerol (CDP-DG). The resulting compound reacts with a glycerol 3-phosphate through a CDP-diacylglycerol-glycerol-3-phosphate 3-phosphatidyltransferase resulting in the release of cytidine monophosphate and phosphatidylglycerophosphate (PGP). PGP reacts with phosphatidylglycerophosphatase GEP4 resulting in the release of phosphatidylglycerol (PG). PG reacts with a CDP-DG through a cardiolipin synthase resulting in the release of CL and cytidine monophosphate. Cardiolipin remodelling begins with the removal of an acyl chain to form 1-monolysocardiolipin (1-MLCL) via the lipase Cld1p. This is followed by the enzyme Taz1p transferring an acyl chain from a phospholipid (e.g. phosphatidylcholine) to reform cardiolipin.

Proteins:
Glycerol-3-phosphate O-acyltransferase 2 (GPT2, P36148); Glycerol-3-phosphate O-acyltransferase 1 (SCT1, P32784); acyl-CoA:lyso-phospholipid acyltransferase (ALE1, Q08548); Probable 1-acyl-sn-glycerol-3-phosphate acyltransferase (SLC1, P33333); Lipase 4 (TGL4, P36165); Lysophosphatidic acid:oleoyl-CoA acyltransferase 1 (LOA1, Q06508); Lipase 5 (TGL5, Q12043); CDP-diacylglycerol--glycerol-3-phosphate 3-phosphatidyltransferase (PGS1, P25578); Phosphatidate cytidylyltransferase, mitochondrial (TAM41, P53230); Phosphatidylglycerophosphatase GEP4, mitochondrial (GEP4, P38812); Protein UPS1, mitochondrial (UPS1, Q05776); Mitochondrial distribution and morphology protein 34 (MDM34, P53083); Phosphatidate cytidylyltransferase (CDS1, P38221); Mitochondrial distribution and morphology protein 35 (MDM35, O60200); Maintenance of mitochondrial morphology protein 1 (MMM1, P41800); Mitochondrial distribution and morphology protein 10 (MDM10, P18409); Mitochondrial distribution and morphology protein 12 (MDM12, Q92328); Cardiolipin synthase (CMP-forming) (CRD1, Q07560); lipase Cldp1 (CENPK1137D_3078, N1P9W4); transacylase Taz1p (CENPK1137D_1833, N1NWI7)

Metabolites:
(2E)-Hexadecenoyl-CoA; 1-MLCL(0:0/15:0/15:0/18:0); 1-palmitoylglycerol 3-phosphate; 2-MLCL(15:0/15:0/18:0/0:0); CDP-DG(10:0/15:0); CDP-DG(15:0/18:0); CL(10:0/15:0/15:0/18:0); Coenzyme A; Cytidine monophosphate; Cytidine triphosphate; Glycerol 3-phosphate; Glycerone phosphate; Hydrogen Ion; NADP; NADPH; PA(10:0/15:0); PG(16:0/16:0); PGP(16:0/16:0); Palmityl-CoA; Phosphate; Pyrophosphate; Water

Steps:
1. Hydrogen Ion + Glycerone phosphate + NADPH => NADP + Glycerol 3-phosphate
2. (2E)-Hexadecenoyl-CoA + Glycerol 3-phosphate => Coenzyme A + 1-palmitoylglycerol 3-phosphate; enzyme: Glycerol-3-phosphate O-acyltransferase (GPT2, SCT1)
3. Palmityl-CoA + 1-palmitoylglycerol 3-phosphate => Coenzyme A + PA(10:0/15:0); enzyme: oleoyl-CoA: lysophosphatidate acyltransferase (LOA1, ALE1, TGL4, SLC1, TGL5)
4. Transport: PA(10:0/15:0) [Endoplasmic Reticulum] => PA(10:0/15:0) [Mitochondrial Outer Membrane]; transporter: ERMES COMPLEX (MMM1, MDM12, MDM10, MDM34)
5. Transport: PA(10:0/15:0) [Mitochondrial Outer Membrane] => PA(10:0/15:0) [Inner Membrane]; transporter: Ups1/Mdm35p heterodimer (UPS1, MDM35)
6. PA(10:0/15:0) + Cytidine triphosphate + Hydrogen Ion => CDP-DG(10:0/15:0) + Pyrophosphate; enzyme: Phosphatidate cytidylyltransferase (CDS1, TAM41); EC 2.7.7.41
7. CDP-DG(10:0/15:0) + Glycerol 3-phosphate => Cytidine monophosphate + PGP(16:0/16:0) + Hydrogen Ion; enzyme: CDP-diacylglycerol--glycerol-3-phosphate 3-phosphatidyltransferase (PGS1); EC 2.7.8.5
8. Water + PGP(16:0/16:0) => PG(16:0/16:0) + Phosphate; enzyme: Phosphatidylglycerophosphatase GEP4, mitochondrial (GEP4); EC 3.1.3.27
9. PG(16:0/16:0) + CDP-DG(15:0/18:0) => Cytidine monophosphate + Hydrogen Ion + CL(10:0/15:0/15:0/18:0); enzyme: Cardiolipin synthase (CMP-forming) (CRD1); EC 2.7.8.41
10. CL(10:0/15:0/15:0/18:0) => CL(10:0/15:0/15:0/18:0) (the change is not specified)
11. CL(10:0/15:0/15:0/18:0) => 1-MLCL(0:0/15:0/15:0/18:0); enzyme: lipase Cldp1 (CENPK1137D_3078)
12. 1-MLCL(0:0/15:0/15:0/18:0) => 2-MLCL(15:0/15:0/18:0/0:0)
13. 2-MLCL(15:0/15:0/18:0/0:0) => 2-MLCL(15:0/15:0/18:0/0:0) (the change is not specified)
14. 2-MLCL(15:0/15:0/18:0/0:0) => CL(10:0/15:0/15:0/18:0); enzyme: transacylase Taz1p (CENPK1137D_1833)

References:
PMID 8196651, PMID 7961476, PMID 15210723, PMID 7476212, PMID 8789261, PMID 9169874, PMID 11544256, PMID 8196765, PMID 24374639, PMID 7608137, PMID 1332308, PMID 8972579, PMID 8203164